B_producta (DriesClose/Validation-PaRMMoSaHN): PWY-8328
Organism: an organism or community that the file does not name
3 reactions.

1. Acetate:CoA ligase (AMP-forming), EC 6.2.1.1
   ATP + CoA + Acetate -> PPi + H+ + AMP + Acetyl-CoA  (cytosol)

2. ATP:acetate adenylyltransferase, EC 6.2.1.1
   ATP + Acetate -> PPi + Acetyl adenylate  (cytosol)

3. acetyl adenylate:CoA acetyltransferase, EC 6.2.1.1
   CoA + Acetyl adenylate -> H+ + AMP + Acetyl-CoA  (cytosol)